Biotin metabolism in Robertmurraya massiliosenegalensis JC6
Subsystem of 1034347.3 (emmamglass/ProbioticsAndWomensHealth), a genome-scale metabolic model of Robertmurraya massiliosenegalensis JC6. It holds 5 reactions and 6 genes.
The model file names no subsystems; reactions are grouped by the subsystem or pathway that their identifiers have in BiGG, VMH, KEGG or MetaCyc, so a group may be only a fragment of its pathway.
Identifiers like kki:KKKWG1_0195 are KEGG genes, often of other species, which seem to stand in for this genome's matching genes.

1. Pimelyl-[Acyl-Carrier Protein] Methyl Ester Hydrolase (rxn16573_c), EC 3.1.1.85
   O-[S-(6-methoxycarbonylhexanoyl)pantetheine-4'-phosphoryl]-L-serine(1-) residue + H2O <-> 7-Hydroxy-7-oxoheptanoyl-[acyl-carrier protein] + Methanol  (cytosol)
   Genes: kki:KKKWG1_0195 or fad:CDH04_04940

2. Biotin:CoA ligase (AMP-forming) (rxn00792_c), EC 6.2.1.11, 6.3.4.10, 6.3.4.11
   BIOT + ATP -> Biotinyl-5-AMP + PPi  (cytosol)
   Genes: bon:A361_19320 or wci:WS105_0555

3. Biotinyl-5'-AMP:apo-[carboxylase] ligase (AMP-forming) (rxn06864_c), EC 6.3.4.10, 6.3.4.11, 6.3.4.15
   Apo-[carboxylase] + Biotinyl-5-AMP <-> AMP + 2 H+ + Holo-[carboxylase]  (cytosol)
   Genes: bon:A361_19320 or wci:WS105_0555

4. S-Adenosyl-L-Methionine:Malonyl-Coa O-Methyltransferase (rxn16385_c), EC 2.1.1.197
   S-Adenosyl-L-methionine + Malonyl-CoA <-> Malonyl-CoA methyl ester + S-Adenosyl-homocysteine  (cytosol)
   Genes: aym:YM304_13540

5. 7,8-Diaminononanoate:carbon-dioxide cyclo-ligase (rxn27785_c), EC 6.3.3.3
   7-8-Diaminononanoate + ATP + CO2 -> Dethiobiotin + ADP + Phosphate + 3 H+  (cytosol)
   Genes: sgl:SG1466